One subsystem of AGORA 1.03 Leuconostoc mesenteroides subsp. cremoris ATCC 19254, a genome-scale metabolic model of Leuconostoc mesenteroides subsp. cremoris ATCC 19254: 14 reactions and 16 genes.

1. Deoxyribokinase, EC 2.7.1.15
   ATP + 2-deoxy-D-ribose → 2-deoxy-D-ribose 5-phosphate(2-) + ADP + proton  (cytosol)
   Genes: 586220.3.peg.1007 or 586220.3.peg.901

2. beta-D-Glucose-6-phosphateNADP+ 1-oxoreductase, EC 1.1.1.363, 1.1.1.49
   beta-D-glucose 6-phosphate + Nicotinamide adenine dinucleotide phosphate ⇌ 6-phospho-D-glucono-1,5-lactone + proton + Nicotinamide adenine dinucleotide phosphate - reduced  (cytosol)
   Genes: 586220.3.peg.1123

3. Glucose 6-Phosphate Dehydrogenase, EC 1.1.1.363, 1.1.1.49
   D-Glucose 6-phosphate + Nicotinamide adenine dinucleotide phosphate ⇌ 6-phospho-D-glucono-1,5-lactone + proton + Nicotinamide adenine dinucleotide phosphate - reduced  (cytosol)
   Genes: 586220.3.peg.1123

4. 6-Phosphogluconolactonase, EC 3.1.1.31
   6-phospho-D-glucono-1,5-lactone + Water → 6-Phospho-D-gluconate + proton  (cytosol)
   Genes: 586220.3.peg.1041

5. Phosphogluconate Dehydrogenase, EC 1.1.1.351, 1.1.1.44
   6-Phospho-D-gluconate + Nicotinamide adenine dinucleotide phosphate → carbon dioxide + Nicotinamide adenine dinucleotide phosphate - reduced + D-ribulose 5-phosphate(2-)  (cytosol)
   Genes: 586220.3.peg.653

6. Ribulose 5-Phosphate 3-Epimerase, EC 5.1.3.1
   D-ribulose 5-phosphate(2-) ⇌ D-xylulose 5-phosphate(2-)  (cytosol)
   Genes: 586220.3.peg.329

7. Transketolase, EC 2.2.1.1
   alpha-D-Ribose 5-phosphate + D-xylulose 5-phosphate(2-) ⇌ Glyceraldehyde 3-phosphate + Sedoheptulose 7-phosphate  (cytosol)
   Genes: 586220.3.peg.512

8. Transketolase, EC 2.2.1.1
   D-Erythrose 4-phosphate + D-xylulose 5-phosphate(2-) ⇌ D-Fructose 6-phosphate + Glyceraldehyde 3-phosphate  (cytosol)
   Genes: 586220.3.peg.512

9. D-Xylulose 5-phosphate D-glyceraldehyde-3-phosphate-lyase
   hydrogenphosphate + D-xylulose 5-phosphate(2-) → Acetyl phosphate + Glyceraldehyde 3-phosphate + Water  (cytosol)
   Genes: 586220.3.peg.1186 or 586220.3.peg.276

10. Ribose-5-Phosphate Isomerase, EC 5.3.1.6
   alpha-D-Ribose 5-phosphate ⇌ D-ribulose 5-phosphate(2-)  (cytosol)
   Genes: 586220.3.peg.1066 or 586220.3.peg.1633 or 586220.3.peg.902

11. gluconokinase, EC 2.7.1.12
   ATP + D-gluconate → 6-Phospho-D-gluconate + ADP + proton  (cytosol)
   Genes: 586220.3.peg.652

12. Ribokinase, EC 2.7.1.15
   ATP + D-ribose → ADP + proton + alpha-D-Ribose 5-phosphate  (cytosol)
   Genes: 586220.3.peg.1007 or 586220.3.peg.901

13. Phosphoribosylpyrophosphate Synthetase, EC 2.7.6.1
   ATP + alpha-D-Ribose 5-phosphate ⇌ AMP + proton + 5-Phospho-alpha-D-ribose 1-diphosphate  (cytosol)
   Genes: 586220.3.peg.1001 or 586220.3.peg.1284

14. Xylulokinase, EC 2.7.1.17
   ATP + D-xylulose → ADP + proton + D-xylulose 5-phosphate(2-)  (cytosol)
   Genes: 586220.3.peg.1292

Subsystem: Pentose phosphate pathway